One subsystem of AGORA2 Staphylococcus aureus M0075, a genome-scale metabolic model of Staphylococcus aureus M0075, version 2.01: 14 reactions and 13 genes.

1. 3,4-Dihydroxy-2-butanone-4-phosphate synthase, EC 4.1.99.12
   D-ribulose 5-phosphate(2-) → 3,4-dihydroxy-2-butanone 4-phosphate + Formate + H+  (cytosol)
   Genes: 1303780.3.857_6.peg

2. riboflavin synthase, EC 2.5.1.9
   4-(1-D-Ribitylamino)-5-aminouracil + 3,4-dihydroxy-2-butanone 4-phosphate → 6,7-Dimethyl-8-(1-D-ribityl)lumazine + 2 H2O + phosphate  (cytosol)
   Genes: 1303780.3.856_8.peg

3. riboflavin synthase, EC 2.5.1.9
   2 6,7-Dimethyl-8-(1-D-ribityl)lumazine → 4-(1-D-Ribitylamino)-5-aminouracil + Riboflavin  (cytosol)
   Genes: 1303780.3.858_10.peg

4. Riboflavin Kinase, EC 2.7.1.26
   ATP + Riboflavin → ADP + FMN + H+  (cytosol)
   Genes: 1303780.3.365_17_19.peg

5. FMN Adenylyltransferase, EC 2.7.7.2
   ATP + FMN + H+ → FAD + Diphosphate  (cytosol)
   Genes: 1303780.3.365_17_19.peg

6. FMN reductase, EC 1.5.1.29
   FMN + H+ + NADH → Reduced FMN + NAD+  (cytosol)
   Genes: I889_RS14915

7. diaminohydroxyphosphoribosylaminopryrimidine deaminase (25drapp), EC 3.5.4.26
   2,5-Diamino-6-(ribosylamino)-4-(3H)-pyrimidinone 5-phosphate + H2O + H+ → 5-Amino-6-(5-phosphoribosylamino)uracil + Ammonium  (cytosol)
   Genes: 1303780.3.859_2_5.peg

8. 5-amino-6-(5-phosphoribosylamino)uracil reductase, EC 1.1.1.193
   5-Amino-6-(5-phosphoribosylamino)uracil + H+ + NADPH → 5-Amino-6-(5-phosphoribitylamino)uracil + NADP+  (cytosol)
   Genes: 1303780.3.859_2_5.peg

9. pyrimidine phosphatase, EC 3.1.3.-
   5-Amino-6-(5-phosphoribitylamino)uracil + H2O → 4-(1-D-Ribitylamino)-5-aminouracil + phosphate  (cytosol)
   Genes: 1303780.3.59.peg

10. Ferroxidase, EC 1.16.3.1
   4 Fe2+ + 4 H+ + O2 → 4 Fe3+ + 2 H2O  (cytosol)
   Genes: I889_RS10460

11. GTP cyclohydrolase II, EC 3.5.4.25
   GTP + 3 H2O → 2,5-Diamino-6-hydroxy-4-(5-phosphoribosylamino)-pyrimidine + Formate + 2 H+ + Diphosphate  (cytosol)
   Genes: 1303780.3.857_6.peg

12. diaminohydroxyphosphoribosylaminopyrimidine deaminase, EC 3.5.4.26
   2,5-Diamino-6-hydroxy-4-(5-phosphoribosylamino)-pyrimidine + H2O + H+ → 5-Amino-6-(5-phosphoribosylamino)uracil + Ammonium  (cytosol)
   Genes: I889_RS08255 and I889_RS08255

13. GTP diphosphokinase, EC 2.7.6.5
   ATP + GTP → AMP + Guanosine 3-diphosphate 5-triphosphate + H+  (cytosol)
   Genes: I889_RS07610 or (I889_RS12265 or I889_RS04510)

14. 5-Nucleotidase (dTMP), EC 3.1.3.35, 3.1.3.5, 3.1.3.89
   H2O + NMN → phosphate + N-Ribosylnicotinamide  (cytosol)
   Genes: I889_RS13405

Subsystem: Vitamin B2 metabolism